One subsystem of output_orthofinder_from_ec042 (PaulineGHG/aucomana), a genome-scale metabolic model of an organism or community that the file does not name: 3 reactions and 5 genes.

reaction | equation | compartment | EC | gene rule | PMID
acetyl-CoA acetyltransferase | 2 acetyl-CoA <-> coenzyme A + acetoacetyl-CoA | cytosol | - | (UTI89_C4430) or (UTI89_C2506) or (UTI89_C2626) | -
fatty oxidation complex subunit alpha [includes: enoyl-CoA hydratase; delta(3)-cis-delta(2)-trans-enoyl-CoA isomerase; 3-hydroxyacyl-CoA dehydrogenase; 3 hydroxybutyryl-CoA epimerase] | (S)-3-hydroxybutanoyl-CoA + NAD+ <-> acetoacetyl-CoA + NADH + H+ | cytosol | - | (UTI89_C2625) or (UTI89_C4431) | -
(S)-3-hydroxybutanoyl-CoA dehydrogenase | (S)-3-hydroxybutanoyl-CoA <-> H2O + crotonyl-CoA | cytosol | - | UTI89_C2625 | -

Subsystem: pyruvate fermentation to butanoate